iGC535_Benzene (abzuniga22/gem3): Ubiquinone and other terpenoid-quinone biosynthesis
Organism: Nitrosomonas europaea
6 reactions and 5 genes.

1. S-adenosylmethione:2-demthylmenaquinole methyltransferase (menaquinone 8), EC 2.1.1.163
   2-Demethylmenaquinol 8 + S-Adenosyl-L-methionine → S-Adenosyl-L-homocysteine + H+ + Menaquinol 8  (cytosol)
   Genes: ALW85_RS05940

2. 2C-methyl-D-erythritol 2,4 cyclodiphosphate dehydratase
   2-C-methyl-D-erythritol 2,4-cyclodiphosphate + NADH → 1-hydroxy-2-methyl-2-(E)-butenyl 4-diphosphate + H2O + NAD+  (cytosol)
   Genes: ALW85_RS00780

3. 1-hydroxy-2-methyl-2-(E)-butenyl 4-diphosphate reductase (dmpp), EC 1.17.1.2
   H+ + 1-hydroxy-2-methyl-2-(E)-butenyl 4-diphosphate + NADH → Dimethylallyl diphosphate + H2O + NAD+  (cytosol)
   Genes: ALW85_RS03400

4. Dimethylallyltranstransferase, EC 2.5.1.1
   Dimethylallyl diphosphate + Isopentenyl diphosphate → Geranyl diphosphate + Diphosphate  (cytosol)
   Genes: ALW85_RS06025

5. 1-hydroxy-2-methyl-2-(E)-butenyl 4-diphosphate reductase (ipdp), EC 1.17.1.2
   H+ + 1-hydroxy-2-methyl-2-(E)-butenyl 4-diphosphate + NADH → H2O + Isopentenyl diphosphate + NAD+  (cytosol)
   Genes: ALW85_RS03400

6. Octaprenyl pyrophosphate synthase, EC 2.5.1.90
   Farnesyl diphosphate + 5 Isopentenyl diphosphate → All-trans-Octaprenyl diphosphate + 5 Diphosphate  (cytosol)
   Genes: ALW85_RS09965